One subsystem of bin20.fa_assembly.RAST.mdl (vicru93/Community-scale-metabolic-modelling-in-AD), a genome-scale metabolic model of an organism or community that the file does not name: 10 reactions and 13 genes.
The model file names no subsystems; reactions are grouped by the subsystem or pathway that their identifiers have in BiGG, VMH, KEGG or MetaCyc, so a group may be only a fragment of its pathway.

reaction | equation | compartment | EC | gene rule | PMID
2,5-Diaminopyrimidine nucleoside triphosphate mutase | 2,5-Diaminopyrimidine nucleoside triphosphate <=> 2,5-Diamino-6-(5'-triphosphoryl-3',4'-trihydroxy-2'-oxopentyl)- amino-4-oxopyrimidine | cytosol | 3.5.4.16 | bin20.fa_assembly.RAST.CDS.3847_mRNA and bin20.fa_assembly.RAST.CDS.90_mRNA and bin20.fa_assembly.RAST.CDS.3847 and bin20.fa_assembly.RAST.CDS.90 | -
2-Amino-4-hydroxy-6-(erythro-1,2,3-trihydroxypropyl) dihydropteridine triphosphate hydrolase | 2,5-Diamino-6-(5'-triphosphoryl-3',4'-trihydroxy-2'-oxopentyl)- amino-4-oxopyrimidine => H2O + 7,8-Dihydroneopterin 3'-triphosphate | cytosol | 3.5.4.16 | bin20.fa_assembly.RAST.CDS.2320 and bin20.fa_assembly.RAST.CDS.2319 | -
7,8-dihydroneopterin 3'-triphosphate acetaldehyde-lyase (6-carboxy-5,6,7,8-tetrahydropterin and triphosphate-forming) | H2O + 7,8-Dihydroneopterin 3'-triphosphate <=> H+ + Acetaldehyde + Triphosphate + 2-amino-4-oxo-3,4,5,6,7,8-hexahydropteridine-6-carboxylate | cytosol | 4.1.2.50 | bin20.fa_assembly.RAST.CDS.2428_mRNA and bin20.fa_assembly.RAST.CDS.2428 | -
6-carboxy-5,6,7,8-tetrahydropterin ammonia-lyase | H+ + 2-amino-4-oxo-3,4,5,6,7,8-hexahydropteridine-6-carboxylate => NH3 + 2-amino-4-oxo-4,7-dihydro-3H-pyrrolo[2,3-d]pyrimidine-5-carboxylate | cytosol | 4.3.99.3 | bin20.fa_assembly.RAST.CDS.2427_mRNA and bin20.fa_assembly.RAST.CDS.2427 | -
7-carboxy-7-carbaguanine:ammonia ligase (ADP-forming) | ATP + NH3 + 2-amino-4-oxo-4,7-dihydro-3H-pyrrolo[2,3-d]pyrimidine-5-carboxylate => H2O + ADP + Phosphate + H+ + 7-Cyano-7-deazaguanine | cytosol | 6.3.4.20 | bin20.fa_assembly.RAST.CDS.2425 and bin20.fa_assembly.RAST.CDS.2425_mRNA | -
2-Amino-4-hydroxy-6-(erythro-1,2,3-trihydroxypropyl) dihydropteridine triphosphate phosphohydrolase (alkaline optimum) | 3 H2O + 7,8-Dihydroneopterin 3'-triphosphate => 3 Phosphate + 3 H+ + Dihydroneopterin | cytosol | 3.1.3.1 | - | -
2-amino-4-hydroxy-6-(D-erythro-1,2,3-trihydroxypropyl)-7,8-dihydropteridine glycolaldehyde-lyase | Dihydroneopterin => Glycolaldehyde + 6-hydroxymethyl dihydropterin | cytosol | 4.1.2.25 | - | -
2-amino-4-hydroxy-6-hydroxymethyl-7,8-dihydropteridine:4-aminobenzoate 2-amino-4-hydroxydihydropteridine-6-methenyltransferase | ABEE + 6-hydroxymethyl dihydropterin => H2O + Dihydropteroate | cytosol | 2.5.1.15 | - | -
7,8-dihydropteroate:L-glutamate ligase (ADP-forming) | ATP + L-Glutamate + Dihydropteroate => ADP + Phosphate + H+ + Dihydrofolate | cytosol | 6.3.2.17, 6.3.2.12 | bin20.fa_assembly.RAST.CDS.4128 | -
Tetrahydrofolate:L-glutamate gamma-ligase (ADP-forming) | ATP + L-Glutamate + Tetrahydrofolate => ADP + Phosphate + H+ + THF-L-glutamate | cytosol | 6.3.2.17 | bin20.fa_assembly.RAST.CDS.4128 | -

Subsystem: Folate biosynthesis